Pathway: Inositol phosphate metabolism - Arthrobacter sp. Helios
KEGG pathway artl00562
Organism: Arthrobacter sp. Helios (Prokaryotes > Bacteria > Actinomycetota > Arthrobacter)
Projected from a reference pathway through KEGG orthologs, so not all of it need apply to this organism.
Only part of this genome's gene assignments is listed here.
Class: Metabolism > Carbohydrate metabolism

## Reactions
  3-Oxopropanoate => Acetyl-CoA. 3-Oxopropanoate + CoA + NAD+ <=> Acetyl-CoA + CO2 + NADH + H+ (R00705, EC 1.2.1.18, 1.2.1.27). Catalysed by malonate-semialdehyde dehydrogenase (acetylating) / methylmalonate-semialdehyde dehydrogenase: ArtHe_00685.
  3-Oxopropanoate => Acetyl-CoA. 3-Oxopropanoate + CoA + NADP+ <=> Acetyl-CoA + CO2 + NADPH + H+ (R00706, EC 1.2.1.18). Catalysed by malonate-semialdehyde dehydrogenase (acetylating) / methylmalonate-semialdehyde dehydrogenase: ArtHe_00685.
  Glycerone phosphate => D-Glyceraldehyde 3-phosphate. D-Glyceraldehyde 3-phosphate <=> Glycerone phosphate (R01015, EC 5.3.1.1). Catalysed by triosephosphate isomerase (TIM): tpiA (ArtHe_05995).
